Biosynthesis of various plant secondary metabolites - Acinetobacter sp. NCu2D-2
KEGG pathway aciu00999
Organism: Acinetobacter sp. NCu2D-2 (Prokaryotes > Bacteria > other Gammaproteobacteria > Acinetobacter)
The steps and any description are KEGG's general ones. This genome's genes are matched to them by orthology.
Class: Metabolism > Biosynthesis of other secondary metabolites

Reactions
* L-Methionine => S-Adenosyl-L-methionine. Orthophosphate + Diphosphate + S-Adenosyl-L-methionine <=> ATP + L-Methionine + H2O (R00177, EC 2.5.1.6). Catalysed by S-adenosylmethionine synthetase: A3K93_04945.
* 3-Dehydroshikimate => 3,5-Dehydroshikimate. 3-Dehydroshikimate + NADP+ <=> 3,5-Dehydroshikimate + NADPH + H+ (R12885, EC 1.1.1.25). Catalysed by shikimate dehydrogenase: A3K93_10695.
